One subsystem of Achromobacter xylosoxidans GCA_001707475.1 (cristalzucsd/Achromobacter_xylosoxidans), a genome-scale metabolic model of Achromobacter xylosoxidans: 4 reactions.
The model file names no subsystems; reactions are grouped by the subsystem or pathway that their identifiers have in BiGG, VMH, KEGG or MetaCyc, so a group may be only a fragment of its pathway.

reaction | equation | compartment | EC | gene rule | PMID
Aminopeptidase | H2O + Gly glu L ⇌ L-Glutamate + Glycine | cytoplasm | - | - | -
Aminopeptidase | H2O + Gly asn L ⇌ Glycine + L-Asparagine | cytoplasm | - | - | -
Aminopeptidase | H2O + Gly pro L → Glycine + L-Proline | cytoplasm | - | - | -
Aminopeptidase | H2O + Ala L asp L ⇌ L-Aspartate + L-Alanine | cytoplasm | - | - | -

Subsystem: Amino Acid Metabolism